One subsystem of AGORA2 Escherichia coli 180200, a genome-scale metabolic model of Escherichia coli 180200, version 2.01: 185 reactions and 4 genes.

1. 1-hydroxy S-ibuprofen beta-glucuronidase
   1-hydroxy S-ibuprofen-glucuronide + H2O -> 1-hydroxy S-ibuprofen + D-glucuronate + H+  (cytosol)
   Genes: 1116104.3.1990_56.peg

2. 1-OH-midazolam-glucuronide beta-glucuronidase
   1-OH-midazolam-glucuronide + H2O -> 1-OH-midazolam + D-glucuronate  (cytosol)
   Genes: 1116104.3.1990_56.peg

3. 2-hydroxy-atorvastatin-acyl-glucuronide beta-glucuronidase
   2-hydroxy-atorvastatin-acyl-glucuronide + H2O -> 2-hydroxy-atorvastatin-acid / ortho-hydroxy-atorvastatin acid + D-glucuronate + H+  (cytosol)
   Genes: 1116104.3.1990_56.peg

4. 2-hydroxy-atorvastatin-lactone-glucuronide beta-glucuronidase
   2-hydroxy-atorvastatin-lactone-glucuronide + H2O -> 2-hydroxy-atorvastatin-lactone / ortho-hydroxy-atorvastatin lactone + D-glucuronate  (cytosol)
   Genes: 1116104.3.1990_56.peg

5. 2-hydroxy-S-ibuprofen beta-glucuronidase
   2-hydroxy S-ibuprofen-glucuronide + H2O -> 2-hydroxy-S-ibuprofen + D-glucuronate + H+  (cytosol)
   Genes: 1116104.3.1990_56.peg

6. 2-Hydroxy Carbamazepine Glucuronide beta-glucuronidase
   2-Hydroxy Carbamazepine Glucuronide + H2O -> 2-Hydroxycarbamazepine + D-glucuronate  (cytosol)
   Genes: 1116104.3.1990_56.peg

7. 2-Hydroxymetronidazole Glucuronide beta-glucuronidase
   2-Hydroxymetronidazole Glucuronide + H2O -> 2-Hydroxymetronidazole + D-glucuronate  (cytosol)
   Genes: 1116104.3.1990_56.peg

8. 3-hydroxy S-ibuprofen beta-glucuronidase
   3-hydroxy S-ibuprofen-glucuronide + H2O -> 3-hydroxy S-ibuprofen + D-glucuronate + H+  (cytosol)
   Genes: 1116104.3.1990_56.peg

9. 3-Hydroxy Carbamazepine Glucuronide beta-glucuronidase
   3-Hydroxy Carbamazepine Glucuronide + H2O -> 3-Hydroxycarbamazepine + D-glucuronate  (cytosol)
   Genes: 1116104.3.1990_56.peg

10. 3-Hydroxydesloratadine Glucuronide beta-glucuronidase
   3-Hydroxydesloratadine Glucuronide + H2O -> 3-Hydroxydesloratadine + D-glucuronate  (cytosol)
   Genes: 1116104.3.1990_56.peg

11. 3-Hydroxy N-Desethylamiodarone Glucuronide (3-Hydroxy_MDEA_Glc) (M15) beta-glucuronidase
   3-Hydroxy N-Desethylamiodarone Glucuronide (3-Hydroxy_MDEA_Glc) (M15) + H2O -> 3-Hydroxy N-Desethylamiodarone (3-Hydroxy_MDEA) (M8) + D-glucuronate  (cytosol)
   Genes: 1116104.3.1990_56.peg

12. 3-Hydroxymorphinan O-Glucuronide beta-glucuronidase
   3-Hydroxymorphinan O-Glucuronide + H2O -> 3-Hydroxymorphinan + D-glucuronate  (cytosol)
   Genes: 1116104.3.1990_56.peg

13. 4-Dehydroxytempol 1-O-Glucuronide beta-glucuronidase
   4-Dehydroxytempol 1-O-Glucuronide + H2O -> 4-Dehydroxytempol + D-glucuronate + H+  (cytosol)
   Genes: 1116104.3.1990_56.peg

14. 4-OH-midazolam-glucuronide beta-glucuronidase
   4-OH-midazolam-glucuronide + H2O -> 4-OH-midazolam + D-glucuronate  (cytosol)
   Genes: 1116104.3.1990_56.peg

15. 4-Hydroxydiclofenac Glucuronide beta-glucuronidase
   4-Hydroxydiclofenac Glucuronide + H2O -> 4-Hydroxydiclofenac + D-glucuronate + H+  (cytosol)
   Genes: 1116104.3.1990_56.peg

16. 4-Hydroxybenzyl Ketoprofen Glucuronide beta-glucuronidase
   4-Hydroxybenzyl Ketoprofen Glucuronide + H2O -> 4-Hydroxybenzyl Ketoprofen + D-glucuronate + H+  (cytosol)
   Genes: 1116104.3.1990_56.peg

17. 4-Hydroxy Levamisole Glucuronide beta-glucuronidase
   4-Hydroxy Levamisole Glucuronide + H2O -> 4-Hydroxy Levamisole (M1) + D-glucuronate  (cytosol)
   Genes: 1116104.3.1990_56.peg

18. 4-Hydroxymethamphetamine Glucuronide beta-glucuronidase
   4-Hydroxymethamphetamine Glucuronide + H2O -> 4-Hydroxymethamphetamine + D-glucuronate + H+  (cytosol)
   Genes: 1116104.3.1990_56.peg

19. 4-Hydroxypropranolol Glucuronide beta-glucuronidase
   4-Hydroxypropranolol Glucuronide + H2O -> 4-Hydroxypropanolol + D-glucuronate  (cytosol)
   Genes: 1116104.3.1990_56.peg

20. 4-Hydroxy Triazolam Glucuronide beta-glucuronidase
   4-Hydroxy Triazolam Glucuronide + H2O -> 4-Hydroxytriazolam + D-glucuronate  (cytosol)
   Genes: 1116104.3.1990_56.peg

21. 4-Hydroxyvoriconazole Glucuronide beta-glucuronidase
   4-Hydroxyvoriconazole Glucuronide + H2O -> 4-Hydroxyvoriconazole + D-glucuronate + H+  (cytosol)
   Genes: 1116104.3.1990_56.peg

22. Dihydrouracil Dehydrogenase (NADP) (5,6-dihydro-fluorouracil)
   5,6-Dihydro-5-fluorouracil + NADP+ <-> 5-Fluorouracil + H+ + NADPH  (cytosol)
   Genes: 1116104.3.2521_36.peg

23. 5-hydroxy-fluvastatin-glucuronide beta-glucuronidase
   5-hydroxy-fluvastatin-glucuronide + H2O -> 5-hydroxy-fluvastatin + D-glucuronate  (cytosol)
   Genes: 1116104.3.1990_56.peg

24. 5-Hydroxy-Sulfapyridine-O-Glucuronide beta-glucuronidase
   5-Hydroxy-Sulfapyridine-O-Glucuronide + H2O -> 5-Hydroxy-Sulfapyridine + D-glucuronate + H+  (cytosol)
   Genes: 1116104.3.1990_56.peg

25. 6-beta-OH-gliclazide-glucuronide beta-glucuronidase
   6-beta-OH-gliclazide-glucuronide + H2O -> 6-beta-OH-gliclazide + D-glucuronate  (cytosol)
   Genes: 1116104.3.1990_56.peg

26. 6-hydroxy-fluvastatin-glucuronide beta-glucuronidase
   6-hydroxy-fluvastatin-glucuronide + H2O -> 6-hydroxy-fluvastatin + D-glucuronate  (cytosol)
   Genes: 1116104.3.1990_56.peg

27. 7-beta-OH-gliclazide beta-glucuronidase
   7-beta-OH-gliclazide-glucuronide + H2O -> 7-beta-OH-gliclazide + D-glucuronate  (cytosol)
   Genes: 1116104.3.1990_56.peg

28. 7-hydroxy-Efavirenz Glucuronide beta-glucuronidase
   7-hydroxy-Efavirenz Glucuronide + H2O -> 7-hydroxy-Efavirenz + D-glucuronate + H+  (cytosol)
   Genes: 1116104.3.1990_56.peg

29. 8 14-Dihydroxyefavirenz Glucuronide beta-glucuronidase
   8,14-Dihydroxyefavirenz Glucuronide + H2O -> 8,14-Dihydroxyefavirenz + D-glucuronate + H+  (cytosol)
   Genes: 1116104.3.1990_56.peg

30. 8-hydroxy-Efavirenz Glucuronide beta-glucuronidase
   8-hydroxy-Efavirenz Glucuronide + H2O -> 8-hydroxy-Efavirenz + D-glucuronate + H+  (cytosol)
   Genes: 1116104.3.1990_56.peg

31. 5-aminosalicylic acid acetylation
   5-Aminosalicylic Acid (Mesalamine) + Acetyl-CoA -> N-Acetyl-5-Aminosalicylic Acid + CoA  (cytosol)
   Genes: 1116104.3.1813_48.peg

32. Acetaminophen glucuronide beta-glucuronidase
   Acetaminophen glucuronide + H2O -> acetaminophen/ paracetamol + D-glucuronate  (cytosol)
   Genes: 1116104.3.1990_56.peg

33. Acetaminophen Glucuronide beta-glucuronidase
   Acetaminophen Glucuronide + H2O -> acetaminophen/ paracetamol + D-glucuronate  (cytosol)
   Genes: 1116104.3.1990_56.peg

34. Acetyl 4-Aminobenzoylglycine Glucuronide beta-glucuronidase
   Acetyl 4-Aminobenzoylglycine Glucuronide + H2O -> Acetyl 4-Aminobenzoylglycine + D-glucuronate  (cytosol)
   Genes: 1116104.3.1990_56.peg

35. Glycerone Phosphate Phosphohydrolase (Fostamatinib), periplasmatic
   O2 [periplasm] + R788 (Fostamatinib) [periplasm] -> CO2 [periplasm] + H+ [cytosol] + phosphate [cytosol] + R406 [periplasm]

36. 4-Hydroxyalprazolam Glucuronide beta-glucuronidase
   4-Hydroxyalprazolam Glucuronide + H2O -> 4-Hydroxyalprazolam + D-glucuronate  (cytosol)
   Genes: 1116104.3.1990_56.peg

37. Alpha-Hydroxyalprazolam Glucuronide beta-glucuronidase
   Alpha-Hydroxyalprazolam Glucuronide + H2O -> Alpha-Hydroxyalprazolam + D-glucuronate  (cytosol)
   Genes: 1116104.3.1990_56.peg

38. Desmethylalfentanil Glucuronide (AM14 Glucuronide) beta-glucuronidase
   Desmethylalfentanil Glucuronide (AM14 Glucuronide) + H2O -> Desmethylalfentanil (AM14) + D-glucuronate + H+  (cytosol)
   Genes: 1116104.3.1990_56.peg

39. AM1c-glucuronide (cyclosporine) beta-glucuronidase
   AM1c-glucuronide (cyclosporine) + H2O -> AM1c (cyclosporine) + D-glucuronate  (cytosol)
   Genes: 1116104.3.1990_56.peg

40. N-(4-Hydroxyphenyl)Propanamide Glucuronide (AM5 Glucuronide) beta-glucuronidase
   N-(4-Hydroxyphenyl)Propanamide Glucuronide (AM5 Glucuronide) + H2O -> N-(4-Hydroxyphenyl)Propanamide (AM5) + D-glucuronate + H+  (cytosol)
   Genes: 1116104.3.1990_56.peg

41. Desmethylnoralfentanil Glucuronide (AM6 Glucuronide) beta-glucuronidase
   Desmethylnoralfentanil Glucuronide (AM6 Glucuronide) + H2O -> Desmethylnoralfentanil (AM6) + D-glucuronate + H+  (cytosol)
   Genes: 1116104.3.1990_56.peg

42. Carboxylamiodarone Glucuronide (M19) beta-glucuronidase
   Carboxylamiodarone Glucuronide (M19) + H2O -> Carboxylamiodarone (M12) + D-glucuronate + H+  (cytosol)
   Genes: 1116104.3.1990_56.peg

43. Amiodarone Glucuronide (M16) beta-glucuronidase
   Amiodarone Glucuronide (M16) + H2O -> Amiodarone + D-glucuronate + H+  (cytosol)
   Genes: 1116104.3.1990_56.peg

44. Amantadine M6 Glucuronide beta-glucuronidase
   Amantadine M6 Glucuronide + H2O -> Oxidation Product Of M3 M6 + D-glucuronate  (cytosol)
   Genes: 1116104.3.1990_56.peg

45. 4-Aminobenzoylglycine Glucuronide beta-glucuronidase
   4-Aminobenzoylglycine Glucuronide + H2O -> 4-Aminobenzoylglycine + D-glucuronate  (cytosol)
   Genes: 1116104.3.1990_56.peg

46. atorvastatin-acyl-glucuronide / G2 beta-glucuronidase
   atorvastatin-acyl-glucuronide / G2 -> atorvastatin-lactone + D-glucuronate  (cytosol)
   Genes: 1116104.3.1990_56.peg

47. atorvastatin-ether-glucuronide -G1 beta-glucuronidase
   atorvastatin-ether-glucuronide -G1 + 2 H2O -> atorvastatin-acid + 2 D-glucuronate  (cytosol)
   Genes: 1116104.3.1990_56.peg

48. atorvastatin-lactone-ether-glucuronide / G3 beta-glucuronidase
   atorvastatin-lactone-ether-glucuronide / G3 + H2O -> atorvastatin-lactone + D-glucuronate  (cytosol)
   Genes: 1116104.3.1990_56.peg

49. Bis-(P-Hydroxy-Phenyl)-Pyridyl-2-Methane Glucuronide beta-glucuronidase
   Bis-(P-Hydroxy-Phenyl)-Pyridyl-2-Methane Glucuronide + H2O -> (Bis-(P-Hydroxyphenyl)-Pyridyl-2-Methane + D-glucuronate + H+  (cytosol)
   Genes: 1116104.3.1990_56.peg

50. BILR M10 beta-glucuronidase
   BILR M10 + H2O -> BILR 355 + D-glucuronate + H+  (cytosol)
   Genes: 1116104.3.1990_56.peg

51. BILR M12 beta-glucuronidase
   BILR M12 + H2O -> BILR M7 + D-glucuronate + H+  (cytosol)
   Genes: 1116104.3.1990_56.peg

52. BILR M15 beta-glucuronidase
   BILR M15 + H2O -> BILR M14 + D-glucuronate + H+  (cytosol)
   Genes: 1116104.3.1990_56.peg

53. BILR M16 beta-glucuronidase
   BILR M16 + H2O -> BILR 355 + D-glucuronate + H+  (cytosol)
   Genes: 1116104.3.1990_56.peg

54. Bosentan Glucuronide beta-glucuronidase
   Bosentan Glucuronide + H2O -> Bosentan + D-glucuronate + H+  (cytosol)
   Genes: 1116104.3.1990_56.peg

55. Benzoic Acid Glucuronide beta-glucuronidase
   Benzoic Acid Glucuronide + H2O -> benzoate + D-glucuronate + H+  (cytosol)
   Genes: 1116104.3.1990_56.peg

56. Chloramphenicol Microbiota nitroreduction, periplasmatic
   Chloramphenicol [periplasm] + H+ [cytosol] + NADPH [cytosol] <-> H2O [cytosol] + NADP+ [cytosol] + Nitrosochloramphenicol [periplasm]

57. S-carboxy ibuprofen beta-glucuronidase
   S-carboxy ibuprofen glucuronide + H2O -> S-carboxy ibuprofen + D-glucuronate + H+  (cytosol)
   Genes: 1116104.3.1990_56.peg

58. Carbamazepine Glucuronide beta-glucuronidase
   Carbamazepine Glucuronide + H2O -> Carbamazepine + D-glucuronate  (cytosol)
   Genes: 1116104.3.1990_56.peg

59. Cytochrome Cbb3 oxidase (Ubiquinol), periplasmatic
   4 H+ [cytosol] + 0.5 O2 [cytosol] + Ubiquinol-8 [cytosol] -> H2O [cytosol] + 4 H+ [periplasm] + Ubiquinone-8 [cytosol]

60. CD6168 Glucuronide beta-glucuronidase
   CD6168 Glucuronide + H2O -> CD6168 + D-glucuronate + 2 H+  (cytosol)
   Genes: 1116104.3.1990_56.peg

61. Chloramphenicol 3-Glucuronide beta-glucuronidase
   Chloramphenicol 3-Glucuronide + H2O -> Chloramphenicol + D-glucuronate  (cytosol)
   Genes: 1116104.3.1990_56.peg

62. Carboxycelecoxib Glucuronide beta-glucuronidase
   Carboxycelecoxib Glucuronide + H2O -> Carboxycelecoxib + D-glucuronate + H+  (cytosol)
   Genes: 1116104.3.1990_56.peg

63. Celecoxib Glucuronide beta-glucuronidase
   Celecoxib Glucuronide + H2O -> Celecoxib + D-glucuronate  (cytosol)
   Genes: 1116104.3.1990_56.peg

64. Clopidogrel Acyl-Beta-D-Glucuronide beta-glucuronidase
   Clopidogrel Acyl-Beta-D-Glucuronide + H2O -> Clopidogrel Carboxylic Acid + D-glucuronate  (cytosol)
   Genes: 1116104.3.1990_56.peg

65. cerivastatin-M1-glucuronide beta-glucuronidase
   cerivastatin-M1-glucuronide + H2O -> cerivastatin-M1 + D-glucuronate  (cytosol)
   Genes: 1116104.3.1990_56.peg

66. cerivastatin-M23-glucuronide beta-glucuronidase
   cerivastatin-M23-glucuronide + H2O -> cerivastatin-M23 + D-glucuronate  (cytosol)
   Genes: 1116104.3.1990_56.peg

67. Clonazepam Microbiota nitroreduction, periplasmatic
   Clonazepam [periplasm] + 3 H+ [cytosol] + 3 NADPH [cytosol] <-> 7-Aminoclonazepam [periplasm] + 2 H2O [cytosol] + 3 NADP+ [cytosol]

68. Deaminated Amiodarone Glucuronide (M14) beta-glucuronidase
   Deaminated Amiodarone Glucuronide (M14) + H2O -> Deaminated Amiodarone (M5) + D-glucuronate  (cytosol)
   Genes: 1116104.3.1990_56.peg

69. Diclofenac Acyl Glucuronide beta-glucuronidase
   Diclofenac Acyl Glucuronide + H2O -> Diclofenac + D-glucuronate + H+  (cytosol)
   Genes: 1116104.3.1990_56.peg

70. Di-N-Desethylamiodarone Glucuronide Conjugate (DDEA_Glc) beta-glucuronidase
   Di-N-Desethylamiodarone Glucuronide Conjugate (DDEA_Glc) + H2O -> Di-N-Desethylamiodarone (DDEA) + D-glucuronate  (cytosol)
   Genes: 1116104.3.1990_56.peg

71. Desmethylastemozole Glucuronide beta-glucuronidase
   Desmethylastemozole Glucuronide + H2O -> Desmethylastemizole + D-glucuronate  (cytosol)
   Genes: 1116104.3.1990_56.peg

72. Digoxin 16-Glucuronide beta-glucuronidase
   Digoxin 16-Glucuronide + H2O -> Digoxin + D-glucuronate + H+  (cytosol)
   Genes: 1116104.3.1990_56.peg

73. Deleobuvir Glucuronide beta-glucuronidase
   Deleobuvir Glucuronide + H2O -> Deleobuvir + D-glucuronate + 2 H+  (cytosol)
   Genes: 1116104.3.1990_56.peg

74. Donepezil Metabolite M11 beta-glucuronidase
   Donepezil Metabolite M11 + H2O -> 6-O-Desmethyldonepezil + D-glucuronate  (cytosol)
   Genes: 1116104.3.1990_56.peg

75. Donepezil Metabolite M12 beta-glucuronidase
   Donepezil Metabolite M12 + H2O -> 5-O-Desmethyl Donepezil + D-glucuronate  (cytosol)
   Genes: 1116104.3.1990_56.peg

76. Donepezil Metabolite M13 beta-glucuronidase
   Donepezil Metabolite M13 + H2O -> Donepezil Metabolite M9 + D-glucuronate  (cytosol)
   Genes: 1116104.3.1990_56.peg

77. Donepezil Metabolite M14 beta-glucuronidase
   Donepezil Metabolite M14 + H2O -> Donepezil Metabolite M9 + D-glucuronate  (cytosol)
   Genes: 1116104.3.1990_56.peg

78. Etravarine Dihydroxylated Glucuronide beta-glucuronidase
   Etravarine Dihydroxylated Glucuronide + H2O -> Etravarine Dihydroxylated (M4, M5, M6) + D-glucuronate + H+  (cytosol)
   Genes: 1116104.3.1990_56.peg

79. Dihydroxyvoriconazole Glucuronide beta-glucuronidase
   Dihydroxyvoriconazole Glucuronide + H2O -> Dihydroxyvoriconazole + D-glucuronate + H+  (cytosol)
   Genes: 1116104.3.1990_56.peg

80. Dextrorphan O-Glucuronide beta-glucuronidase
   Dextrorphan O-Glucuronide + H2O -> Dextrorphan + D-glucuronate + H+  (cytosol)
   Genes: 1116104.3.1990_56.peg

81. Efavirenz Glucuronide beta-glucuronidase
   Efavirenz Glucuronide + H2O -> Efavirenz + D-glucuronate + H+  (cytosol)
   Genes: 1116104.3.1990_56.peg

82. Eltrombopag Glucuronide (M2) beta-glucuronidase
   Eltrombopag Glucuronide (M2) + H2O -> Eltrombopag + D-glucuronate + H+  (cytosol)
   Genes: 1116104.3.1990_56.peg

83. Eltrombopag M4 (Glucuronide Conjugate) beta-glucuronidase
   Eltrombopag M4 (Glucuronide Conjugate) + H2O -> D-glucuronate + H+ + Sb_Y (Intermediate Of M4)  (cytosol)
   Genes: 1116104.3.1990_56.peg

84. Estradiol-17-glucuronide beta-glucuronidase
   17beta-estradiol 3-glucosiduronic acid + H2O -> Estradiol c + D-glucuronate + H+  (cytosol)
   Genes: 1116104.3.1990_56.peg

85. Estriol-16-glucuronide beta-glucuronidase
   16-Glucuronide-estriol + H2O -> Estriol c + D-glucuronate + H+  (cytosol)
   Genes: 1116104.3.1990_56.peg

86. Estrone-3-glucuronide beta-glucuronidase
   estrone 3-glucosiduronic acid + H2O -> Estrone cytosol + D-glucuronate + H+  (cytosol)
   Genes: 1116104.3.1990_56.peg

87. Ezetimibe Glucuronide beta-glucuronidase
   Ezetimibe Glucuronide + H2O -> Ezetimibe + D-glucuronate  (cytosol)
   Genes: 1116104.3.1990_56.peg

88. Cytosine Deaminase (5-Fluorocytosine)
   5-Fluorocytosine + H2O + H+ -> 5-Fluorouracil + Ammonium  (cytosol)
   Genes: 1116104.3.628.peg

89. Cytosine Deaminase (5-Fluorocytosine), periplasmatic
   5-Fluorocytosine + H2O + H+ -> 5-Fluorouracil + Ammonium  (periplasm)

90. fluvstatin-glucuronide beta-glucuronidase
   fluvstatin-glucuronide + H2O -> fluvastatin + D-glucuronate  (cytosol)
   Genes: 1116104.3.1990_56.peg

91. des-isopropyl-dihydro-fluvastatin-tetranor-glucuronide beta-glucuronidase
   des-isopropyl-dihydro-fluvastatin-tetranor-glucuronide + H2O -> des-isopropyl-dihydro-fluvastatin-tetranor + D-glucuronate  (cytosol)
   Genes: 1116104.3.1990_56.peg

92. Galantamine Glucuronide beta-glucuronidase
   Galantamine Glucuronide + H2O -> D-glucuronate + Galantamine  (cytosol)
   Genes: 1116104.3.1990_56.peg

93. Gemfibrozil 1-O-Beta-Glucuronide beta-glucuronidase
   Gemfibrozil 1-O-Beta-Glucuronide + H2O -> D-glucuronate + Gemfibrozil + H+  (cytosol)
   Genes: 1116104.3.1990_56.peg

94. M3 Glucuronide beta-glucuronidase
   M3 Glucuronide + H2O -> D-glucuronate + Gemfibrozil M3 (Benzoic Acid Metabolite) + H+  (cytosol)
   Genes: 1116104.3.1990_56.peg

95. M2 Glucuronide beta-glucuronidase
   M2 Glucuronide + H2O -> D-glucuronate + Gemfibrozil M2 (Benzyl Alcohol Metabolite) + H+  (cytosol)
   Genes: 1116104.3.1990_56.peg

96. M1 Glucuronide beta-glucuronidase
   M1 Glucuronide + H2O -> D-glucuronate + Gemfibrozil M1 (4-Ring Hydroxylated Metabolite) + H+  (cytosol)
   Genes: 1116104.3.1990_56.peg

97. glucuronide-thiomethyl-acetaminophen conjugate beta-glucuronidase
   glucuronide-thiomethyl-acetaminophen conjugate + H2O -> D-glucuronate + thiomethyl-conjugate-acetaminophen  (cytosol)
   Genes: 1116104.3.1990_56.peg

98. H+/K+ Gastric/Non-Gastric P-ATPase And ABC ATPase, periplasmatic, EC 3.6.3.10, 3.6.3.12
   ATP [cytosol] + H2O [cytosol] + potassium [periplasm] -> ADP [cytosol] + H+ [periplasm] + potassium [cytosol] + phosphate [cytosol]

99. Hesperetin 3 7-Diglucuronide beta-glucuronidase
   H2O + Hesperetin 3,7-Diglucuronide -> D-glucuronate + Hesperetin 7-O-Glucuronide (Aglycone Of Hesperidin)  (cytosol)
   Genes: 1116104.3.1990_56.peg

100. Hesperetin 7-O-Glucuronide (Aglycone Of Hesperidin) beta-glucuronidase
   H2O + Hesperetin 7-O-Glucuronide (Aglycone Of Hesperidin) -> D-glucuronate + Hesperetin  (cytosol)
   Genes: 1116104.3.1990_56.peg

101. Hesperetin 3 7-Diglucuronide beta-glucuronidase
   H2O + Hesperetin 3,7-Diglucuronide -> D-glucuronate + Hesperetin 3-O-Glucuronide (Aglycone Of Hesperidin)  (cytosol)
   Genes: 1116104.3.1990_56.peg

102. Hesperetin 3-O-Glucuronide (Aglycone Of Hesperidin) beta-glucuronidase
   H2O + Hesperetin 3-O-Glucuronide (Aglycone Of Hesperidin) -> D-glucuronate + Hesperetin  (cytosol)
   Genes: 1116104.3.1990_56.peg

103. Hesperetin 3-O-Glucuronide 7-Sulfate beta-glucuronidase
   H2O + Hesperetin 3-O-Glucuronide 7-Sulfate -> D-glucuronate + H+ + Hesperetin 7-O-Sulfate  (cytosol)
   Genes: 1116104.3.1990_56.peg

104. Hesperetin 7-O-Glucuronide 3-Sulfate beta-glucuronidase
   H2O + Hesperetin 7-O-Glucuronide 3-Sulfate -> D-glucuronate + H+ + Hesperetin 3-O-Sulfate  (cytosol)
   Genes: 1116104.3.1990_56.peg

105. ibuprofen acyl glucuronide beta-glucuronidase
   H2O + ibuprofen acyl glucuronide -> D-glucuronate + H+ + ibuprofen-S  (cytosol)
   Genes: 1116104.3.1990_56.peg

106. Indomethacin Glucuronide beta-glucuronidase
   H2O + Indomethacin Glucuronide -> D-glucuronate + H+ + Indomethacin  (cytosol)
   Genes: 1116104.3.1990_56.peg

107. Indanyl Glucuronide M1 beta-glucuronidase
   H2O + Indanyl Glucuronide M1 -> D-glucuronate + H+ + Indinavir  (cytosol)
   Genes: 1116104.3.1990_56.peg

108. 5-aminosalicylic acid acetylation
   Acetyl-CoA + Isoniazid <-> N-Acetylisoniazid + CoA  (cytosol)
   Genes: 1116104.3.1813_48.peg

109. Isosorbide 5-Mononitrate 2-Beta-D-Glucuronide beta-glucuronidase
   H2O + Isosorbide 5-Mononitrate 2-Beta-D-Glucuronide -> D-glucuronate + Isosorbide 5-Mononitrate  (cytosol)
   Genes: 1116104.3.1990_56.peg

110. Ketoprofen Glucuronide beta-glucuronidase
   H2O + Ketoprofen Glucuronide -> D-glucuronate + H+ + Ketoprofen (2-(3-Benzoylphenyl)Propionic Acid)  (cytosol)
   Genes: 1116104.3.1990_56.peg

111. Losartan-N1-glucuronide beta-glucuronidase
   H2O + Losartan-N1-glucuronide -> D-glucuronate + H+ + Losartan  (cytosol)
   Genes: 1116104.3.1990_56.peg

112. Losartan-M4 (glucuronide derivative) beta-glucuronidase
   H2O + Losartan-M4 (glucuronide derivative) -> D-glucuronate + H+ + Losartan-E3174/ losartan-M6  (cytosol)
   Genes: 1116104.3.1990_56.peg

113. Losartan-N2-glucuronide / Losartan-M7 beta-glucuronidase
   H2O + Losartan-N2-glucuronide / Losartan-M7 -> D-glucuronate + H+ + Losartan  (cytosol)
   Genes: 1116104.3.1990_56.peg

114. Midazolam-glucuronide beta-glucuronidase
   H2O + Midazolam-Glucuronide -> D-glucuronate + H+ + Midazolam  (cytosol)
   Genes: 1116104.3.1990_56.peg

115. Midazolam Glucuronide beta-glucuronidase
   H2O + Midazolam Glucuronide -> D-glucuronate + Midazolam  (cytosol)
   Genes: 1116104.3.1990_56.peg

116. Misonidazole Glucuronide beta-glucuronidase
   H2O + Misonidazole Glucuronide -> D-glucuronate + Misonidazole  (cytosol)
   Genes: 1116104.3.1990_56.peg

117. Morphine 3-Glucuronide beta-glucuronidase
   H2O + Morphine 3-Glucuronide -> D-glucuronate + H+ + Morphine  (cytosol)
   Genes: 1116104.3.1990_56.peg

118. Morphine 6-Glucuronide beta-glucuronidase
   H2O + Morphine 6-Glucuronide -> D-glucuronate + H+ + Morphine  (cytosol)
   Genes: 1116104.3.1990_56.peg

119. Metronidazole Beta-D-Glucuronide beta-glucuronidase
   H2O + Metronidazole Beta-D-Glucuronide -> D-glucuronate + Metronidazole  (cytosol)
   Genes: 1116104.3.1990_56.peg

120. Nisoldipine (M5) Glucuronide beta-glucuronidase
   H2O + Nisoldipine (M5) Glucuronide -> D-glucuronate + H+ + Nisoldipine (M5)  (cytosol)
   Genes: 1116104.3.1990_56.peg

121. Norverapamil Glucuronide beta-glucuronidase
   H2O + H+ + Norverapamil Glucuronide -> D-glucuronate + Norverapamil  (cytosol)
   Genes: 1116104.3.1990_56.peg

122. beta-glucuronidase reaction product export Norverapamil, periplasmatic
   Norverapamil [cytosol] -> Norverapamil [periplasm]

123. Nitrazepam Microbiota nitroreduction, periplasmatic
   3 H+ [periplasm] + 3 NADPH [cytosol] + Nitrazepam, Benzalin, Neozepam [periplasm] <-> 7-Amino Nitrozepam [periplasm] + 2 H2O [periplasm] + 3 NADP+ [cytosol]

124. N-Hydroxylated Phenacetin Glucuronide beta-glucuronidase
   N-Hydroxylated Phenacetin Glucuronide + H2O -> N-Hydroxylated Phenacetin + D-glucuronate  (cytosol)
   Genes: 1116104.3.1990_56.peg

125. O-Desmethylepigalantamine Glucuronide beta-glucuronidase
   H2O + O-Desmethylepigalantamine Glucuronide -> D-glucuronate + O-Desmethylepigalantamine  (cytosol)
   Genes: 1116104.3.1990_56.peg

126. O-Desmethylgalantamine Glucuronide beta-glucuronidase
   H2O + O-Desmethylgalantamine Glucuronide -> D-glucuronate + O-Desmethylgalantamine  (cytosol)
   Genes: 1116104.3.1990_56.peg

127. Etravarine Monohydroxylated Glucuronide (M7) beta-glucuronidase
   H2O + Etravarine Monohydroxylated Glucuronide (M7) -> D-glucuronate + H+ + Etravarine Monohydroxylated (M1, M2, M3)  (cytosol)
   Genes: 1116104.3.1990_56.peg

128. Phenobarbital O-Glucuronide beta-glucuronidase
   H2O + Phenobarbital O-Glucuronide -> D-glucuronate + P-Hydroxyphenobarbital  (cytosol)
   Genes: 1116104.3.1990_56.peg

129. 3-(3-Hydroxyphenyl)Propionate Glucuronide beta-glucuronidase
   H2O + 3-(3-Hydroxyphenyl)Propionate Glucuronide -> D-glucuronate + p-hydroxyphenylpropionic acid  (cytosol)
   Genes: 1116104.3.1990_56.peg

130. Phenacetin Glucuronide beta-glucuronidase
   H2O + Phenacetin Glucuronide -> N-Hydroxylated Phenacetin + D-glucuronate  (cytosol)
   Genes: 1116104.3.1990_56.peg

131. Probenecid Acyl Beta-D-Glucuronide beta-glucuronidase
   H2O + Probenecid Acyl Beta-D-Glucuronide -> D-glucuronate + H+ + Probenecid  (cytosol)
   Genes: 1116104.3.1990_56.peg

132. Prontosil Glucuronide beta-glucuronidase
   H2O + Prontosil Glucuronide -> D-glucuronate + Prontosil  (cytosol)
   Genes: 1116104.3.1990_56.peg

133. Propranolol Glucuronide beta-glucuronidase
   H2O + Propranolol Glucuronide -> D-glucuronate + Propranolol  (cytosol)
   Genes: 1116104.3.1990_56.peg

134. Paroxetine Mii Glucuronide beta-glucuronidase
   H2O + Paroxetine Mii Glucuronide -> D-glucuronate + H+ + Paroxetine Mii  (cytosol)
   Genes: 1116104.3.1990_56.peg

135. Paroxetine Mi Glucuronide beta-glucuronidase
   H2O + Paroxetine Mi Glucuronide -> D-glucuronate + H+ + Paroxetine Mi  (cytosol)
   Genes: 1116104.3.1990_56.peg

136. pitavastatin-glucuronide beta-glucuronidase
   2 H2O + pitavastatin-glucuronide -> 2 D-glucuronate + 2 H+ + pitavastatin  (cytosol)
   Genes: 1116104.3.1990_56.peg

137. pravastatin glucuronide beta-glucuronidase
   H2O + pravastatin glucuronide -> D-glucuronate + pravastatin  (cytosol)
   Genes: 1116104.3.1990_56.peg

138. Lactam N-Glucuronide Of R406 beta-glucuronidase
   H2O + Lactam N-Glucuronide Of R406 -> D-glucuronate + H+ + R406  (cytosol)
   Genes: 1116104.3.1990_56.peg

139. Glucuronide R529 beta-glucuronidase
   H2O + Glucuronide R529 -> D-glucuronate + H+ + R529  (cytosol)
   Genes: 1116104.3.1990_56.peg

140. Regorafenib-glucuronide beta-glucuronidase
   H2O + regorafenib-N-ß-glucuronide -> D-glucuronate + H+ + Regorafenib  (cytosol)
   Genes: 1116104.3.1990_56.peg

141. Repaglinide Acyl-Beta-D-Glucuronide beta-glucuronidase
   H2O + Repaglinide Acyl-Beta-D-Glucuronide -> D-glucuronate + H+ + Repaglinide  (cytosol)
   Genes: 1116104.3.1990_56.peg

142. SKF 104557 Carbamyl Glucuronide beta-glucuronidase
   H2O + SKF 104557 Carbamyl Glucuronide -> CO2 + D-glucuronate + H+ + SKF 104557 (N-Despropyl Ropinirole)  (cytosol)
   Genes: 1116104.3.1990_56.peg

143. SKF 96990 Glucuronide beta-glucuronidase
   H2O + SKF 96990 Glucuronide -> D-glucuronate + SKF 96990  (cytosol)
   Genes: 1116104.3.1990_56.peg

144. SKF 89124 Glucuronide beta-glucuronidase
   H2O + SKF 89124 Glucuronide -> D-glucuronate + Hydroxy Ropinirole  (cytosol)
   Genes: 1116104.3.1990_56.peg

145. rosuvastatin-glucuronide beta-glucuronidase
   2 H2O + rosuvastatin-glucuronide -> 2 D-glucuronate + 2 H+ + rosuvastatin  (cytosol)
   Genes: 1116104.3.1990_56.peg

146. R-6-Hydroxywarfarin Glucuronate beta-glucuronidase
   R-6-Hydroxywarfarin Glucuronate + H2O -> R-6-Hydroxywarfarin + D-glucuronate + 2 H+  (cytosol)
   Genes: 1116104.3.1990_56.peg

147. R-7-Hydroxy Warfarin Glucuronate beta-glucuronidase
   R-7-Hydroxy Warfarin Glucuronate + H2O -> R-7-Hydroxywarfarin + D-glucuronate + 2 H+  (cytosol)
   Genes: 1116104.3.1990_56.peg

148. R-8-Hydroxywarfarin Glucuronate beta-glucuronidase
   R-8-Hydroxywarfarin Glucuronate + H2O -> R-8-Hydroxywarfarin + D-glucuronate + 2 H+  (cytosol)
   Genes: 1116104.3.1990_56.peg

149. SCH 488128 beta-glucuronidase
   H2O + SCH 488128 -> Ezetimibe + D-glucuronate  (cytosol)
   Genes: 1116104.3.1990_56.peg

150. SCH 57871 Glucuronide beta-glucuronidase
   H2O + SCH 57871 Glucuronide -> D-glucuronate + SCH 57871  (cytosol)
   Genes: 1116104.3.1990_56.peg

151. Selenate reductase (2-demethylmenaquinone), periplasmatic
   2-Demethylmenaquinol 8 [cytosol] + selenate [periplasm] -> 2-Demethylmenaquinone 8 [cytosol] + H2O [periplasm] + selenite [periplasm]

152. Selenate reductase (Menaquinol), periplasmatic
   Menaquinol 8 [cytosol] + selenate [periplasm] -> H2O [periplasm] + Menaquinone 8 [cytosol] + selenite [periplasm]

153. Nw 1689 Acyl Glucuronide beta-glucuronidase
   H2O + Nw 1689 Acyl Glucuronide -> D-glucuronate + H+ + Nw 1689 (N-Dealkylated Safinamide)  (cytosol)
   Genes: 1116104.3.1990_56.peg

154. Sulfathiazole Glucuronide beta-glucuronidase
   H2O + Sulfathiazole Glucuronide -> D-glucuronate + Sulfathiazole  (cytosol)
   Genes: 1116104.3.1990_56.peg

155. simvastatin-acyl-glucuronide beta-glucuronidase
   H2O + simvastatin-acyl-glucuronide -> D-glucuronate + H+ + simvastatin dihydroxy acid form  (cytosol)
   Genes: 1116104.3.1990_56.peg

156. 2-Sulfamoylacetylphenol Glucuronide beta-glucuronidase
   H2O + 2-Sulfamoylacetylphenol Glucuronide -> D-glucuronate + H+ + 2-Sulfamoylacetylphenol  (cytosol)
   Genes: 1116104.3.1990_56.peg

157. SN38 glucuronide beta-glucuronidase
   H2O + SN38 glucuronide -> D-glucuronate + H+ + SN-38  (cytosol)
   Genes: 1116104.3.1990_56.peg

158. Sulfinpyrazone Glucuronide beta-glucuronidase
   H2O + Sulfinpyrazone Glucuronide -> D-glucuronate + Sulfinpyrazone  (cytosol)
   Genes: 1116104.3.1990_56.peg

159. Sulfinpyrazone Sulfone Glucuronide beta-glucuronidase
   H2O + Sulfinpyrazone Sulfone Glucuronide -> D-glucuronate + Sulfinpyrazone Sulfone  (cytosol)
   Genes: 1116104.3.1990_56.peg

160. Sitagliptin M3 (Ether Glucuronide Conjugate Of A Hydroxylated Derivative) beta-glucuronidase
   H2O + Sitagliptin M3 (Ether Glucuronide Conjugate Of A Hydroxylated Derivative) -> D-glucuronate + Sitagliptin  (cytosol)
   Genes: 1116104.3.1990_56.peg

161. Sitagliptin M4 (N-Carbomyl Glucuronide Conjugate) beta-glucuronidase
   H2O + H+ + Sitagliptin M4 (N-Carbomyl Glucuronide Conjugate) -> CO2 + D-glucuronate + Sitagliptin  (cytosol)
   Genes: 1116104.3.1990_56.peg

162. S-4-Hydroxywarfarin Glucuronate beta-glucuronidase
   S-4-Hydroxywarfarin Glucuronate + H2O -> S-4-Hydroxywarfarin + D-glucuronate + 2 H+  (cytosol)
   Genes: 1116104.3.1990_56.peg

163. S-6-Hydroxywarfarin Glucuronate beta-glucuronidase
   S-6-Hydroxywarfarin Glucuronate + H2O -> S-6-Hydroxywarfarin + D-glucuronate + 2 H+  (cytosol)
   Genes: 1116104.3.1990_56.peg

164. N-(2-Methyl-3-Chlorophenyl)-Anthranilic Acid beta-glucuronidase
   H2O + N-(2-Methyl-3-Chlorophenyl)-Anthranilic Acid -> D-glucuronate + H+ + Tolfenamic Acid  (cytosol)
   Genes: 1116104.3.1990_56.peg

165. Troglitazone Glucuronide beta-glucuronidase
   H2O + Troglitazone Glucuronide -> D-glucuronate + Troglitazone  (cytosol)
   Genes: 1116104.3.1990_56.peg

166. NAD(P) transhydrogenase, periplasmatic, EC 1.6.1.1
   2 H+ [periplasm] + NADH [cytosol] + NADP+ [cytosol] -> 2 H+ [cytosol] + NAD+ [cytosol] + NADPH [cytosol]

167. N-(2-Hydroxymethyl-3-Chlorophenyl)-Anthranilic Acid beta-glucuronidase
   H2O + N-(2-Hydroxymethyl-3-Chlorophenyl)-Anthranilic Acid -> D-glucuronate + H+ + Tolfenamic Acid 2  (cytosol)
   Genes: 1116104.3.1990_56.peg

168. N-(2-Hydroxymethyl-3-Chloro-4-Hydroxyphenyl)-Anthranilic Acid beta-glucuronidase
   H2O + N-(2-Hydroxymethyl-3-Chloro-4-Hydroxyphenyl)-Anthranilic Acid -> D-glucuronate + H+ + Tolfenamic Acid 2A  (cytosol)
   Genes: 1116104.3.1990_56.peg

169. N-(2-Formyl-3-Chlorophenyl) Anthranilic Acid beta-glucuronidase
   H2O + N-(2-Formyl-3-Chlorophenyl) Anthranilic Acid -> D-glucuronate + H+ + Tolfenamic Acid 3  (cytosol)
   Genes: 1116104.3.1990_56.peg

170. Tolfenamic Acid M4A beta-glucuronidase
   H2O + Tolfenamic Acid M4A -> D-glucuronate + H+ + Tolfenamic Acid 1A  (cytosol)
   Genes: 1116104.3.1990_56.peg

171. N-(2-Methyl-3- Chloro-4-Hydroxyphenyl)-Anthranilic Acid beta-glucuronidase
   H2O + N-(2-Methyl-3- Chloro-4-Hydroxyphenyl)-Anthranilic Acid -> D-glucuronate + H+ + Tolfenamic Acid 1A  (cytosol)
   Genes: 1116104.3.1990_56.peg

172. Tolfenamic Acid M5A beta-glucuronidase
   H2O + Tolfenamic Acid M5A -> D-glucuronate + Tolfenamic Acid 1B  (cytosol)
   Genes: 1116104.3.1990_56.peg

173. Tolfenamic Acid M5B beta-glucuronidase
   H2O + Tolfenamic Acid M5B -> D-glucuronate + N-(2-Methyl-3-Chloro-5-Hydroxyphenyl)-Anthranilic Acid  (cytosol)
   Genes: 1116104.3.1990_56.peg

174. N-(2-Methyl-3-Chloro-5-Hydroxyphenyl)-Anthranilic Acid beta-glucuronidase
   H2O + N-(2-Methyl-3-Chloro-5-Hydroxyphenyl)-Anthranilic Acid -> D-glucuronate + H+ + Tolfenamic Acid 1B  (cytosol)
   Genes: 1116104.3.1990_56.peg

175. N-(2-Carboxy-3-Chlorophenyl)-Anthranilic Acid beta-glucuronidase
   H2O + N-(2-Carboxy-3-Chlorophenyl)-Anthranilic Acid -> D-glucuronate + H+ + Tolfenamic Acid 4  (cytosol)
   Genes: 1116104.3.1990_56.peg

176. N-(2-Methyl-3-Chloro-4-Metoxyphenyl)-Anthranilic Acid beta-glucuronidase
   H2O + N-(2-Methyl-3-Chloro-4-Metoxyphenyl)-Anthranilic Acid -> D-glucuronate + H+ + Tolfenamic Acid 1X  (cytosol)
   Genes: 1116104.3.1990_56.peg

177. Telmisartan Glucuronide beta-glucuronidase
   H2O + Telmisartan Glucuronide -> D-glucuronate + H+ + Telmisartan  (cytosol)
   Genes: 1116104.3.1990_56.peg

178. Tolcapone N-Acetyl Amino Glucuronide beta-glucuronidase
   H2O + Tolcapone N-Acetyl Amino Glucuronide -> D-glucuronate + Tolcapone N-Acetyl Amino Metabolite  (cytosol)
   Genes: 1116104.3.1990_56.peg

179. Tolcapone Amine Glucuronide beta-glucuronidase
   H2O + Tolcapone Amine Glucuronide -> D-glucuronate + Tolcapone Amine Derivative  (cytosol)
   Genes: 1116104.3.1990_56.peg

180. Tolcapone 3-Beta-D-Glucuronide beta-glucuronidase
   H2O + Tolcapone 3-Beta-D-Glucuronide -> D-glucuronate + Tolcapone  (cytosol)
   Genes: 1116104.3.1990_56.peg

181. Tempol 1-O-Glucuronide And 4-O-Glucoside beta-glucuronidase
   H2O + Tempol 1-O-Glucuronide And 4-O-Glucoside -> D-glucuronate + H+ + Tempol 4-O-Glucoside  (cytosol)
   Genes: 1116104.3.1990_56.peg

182. Tempol 4-O-Glucuronide beta-glucuronidase
   H2O + Tempol 4-O-Glucuronide -> D-glucuronate + H+ + Tempol Hydroxylamine  (cytosol)
   Genes: 1116104.3.1990_56.peg

183. thiomethyl-sulphoxide-acetaminophen-glucuronide beta-glucuronidase
   H2O + thiomethyl-sulphoxide-acetaminophen-glucuronide -> D-glucuronate + thiomethyl-sulphoxide-conjugate-acetaminophen  (cytosol)
   Genes: 1116104.3.1990_56.peg

184. Eltrombopag M3 (Glucuronide Conjugate) beta-glucuronidase
   2 S-Adenosyl-L-homocysteine + Eltrombopag M3 (Glucuronide Conjugate) + 4 H+ + 2 NADH -> 2 S-Adenosyl-L-methionine + D-glucuronate + 2 NAD+ + Sb-611855 (Intermediate Of M3)  (cytosol)
   Genes: 1116104.3.1990_56.peg

185. glucuronide-conjugate of 3-methoxy-acetaminophen beta-glucuronidase
   S-Adenosyl-L-methionine + glucuronide-conjugate of 3-methoxy-acetaminophen + H2O -> 3-methoxy-acetaminophen + S-Adenosyl-L-homocysteine + D-glucuronate + H+  (cytosol)
   Genes: 1116104.3.1990_56.peg

Subsystem: Drug metabolism